glycolysis IV (plant cytosol) in an organism or community that the file does not name
Subsystem of 380_genome (pavan-kumar-s/community_modelling), a genome-scale metabolic model of an organism or community that the file does not name. It holds 36 reactions and 17 genes.

1. 2-phospho-D-glycerate hydro-lyase (phosphoenolpyruvate-forming) (rxn00459_c0), EC 4.2.1.11
   2-Phospho-D-glycerate ⇌ H2O + Phosphoenolpyruvate  (cytosol)
   Genes: NODE_1_18609_17359 or NODE_3_80142_78928

2. ATP:pyruvate 2-O-phosphotransferase (rxn00148_c0), EC 2.7.1.40
   H+ + ADP + Phosphoenolpyruvate → Pyruvate + ATP  (cytosol)
   Genes: NODE_6_69991_71403 or NODE_7_87592_89058

3. GTP:pyruvate 2-O-phosphotransferase (rxn00304_c0), EC 2.7.1.40
   H+ + Phosphoenolpyruvate + GDP → Pyruvate + GTP  (cytosol)
   Genes: NODE_6_69991_71403 or NODE_7_87592_89058

4. CTP:pyruvate 2-O-phosphotransferase (rxn00411_c0), EC 2.7.1.40
   H+ + Phosphoenolpyruvate + CDP → Pyruvate + CTP  (cytosol)
   Genes: NODE_6_69991_71403 or NODE_7_87592_89058

5. CTP:D-fructose-6-phosphate 1-phosphotransferase (rxn00554_c0), EC 2.7.1.11
   CTP + D-fructose-6-phosphate → H+ + CDP + D-fructose-1,6-bisphosphate  (cytosol)
   Genes: NODE_1_533255_532299 or NODE_1_849275_848208

6. D-fructose-1,6-bisphosphate D-glyceraldehyde-3-phosphate-lyase (glycerone-phosphate-forming) (rxn00786_c0), EC 4.1.2.13, 4.1.2.7
   D-fructose-1,6-bisphosphate ⇌ Glycerone-phosphate + Glyceraldehyde3-phosphate  (cytosol)
   Genes: NODE_14_4307_3426 or NODE_6_179200_180057

7. D-glyceraldehyde-3-phosphate aldose-ketose-isomerase (rxn00747_c0), EC 5.3.1.1
   Glyceraldehyde3-phosphate ⇌ Glycerone-phosphate  (cytosol)
   Genes: NODE_7_76817_77554

8. Sedoheptulose 1,7-bisphosphate D-glyceraldehyde-3-phosphate-lyase (rxn01334_c0), EC 4.1.2.13, 4.1.2.7
   Sedoheptulose 1,7-bisphosphate ⇌ Glycerone-phosphate + D-Erythrose4-phosphate  (cytosol)
   Genes: NODE_14_4307_3426 or NODE_6_179200_180057

9. D-Fructose 1-phosphate D-glyceraldehyde-3-phosphate-lyase (rxn01870_c0), EC 4.1.2.13, 4.1.2.7
   D-fructose-1-phosphate ⇌ Glycerone-phosphate + D-Glyceraldehyde  (cytosol)
   Genes: NODE_14_4307_3426 or NODE_6_179200_180057

10. beta-D-fructose-1,6-bisphosphate D-glyceraldehyde-3-phosphate-lyase (glycerone-phosphate-forming) (rxn15116_c0), EC 4.1.2.13, 4.1.2.7
   1,6-di-O-phosphonato-beta-D-fructofuranose ⇌ Glycerone-phosphate + Glyceraldehyde3-phosphate  (cytosol)
   Genes: NODE_14_4307_3426 or NODE_6_179200_180057

11. D-Glyceraldehyde-3-phosphate:NAD+ oxidoreductase(phosphorylating) (rxn00781_c0), EC 1.2.1.12
   Phosphate + NAD + Glyceraldehyde3-phosphate ⇌ H+ + NADH + 1,3-Bisphospho-D-glycerate  (cytosol)
   Genes: NODE_7_74362_75369

12. ATP:3-phospho-D-glycerate 1-phosphotransferase (rxn01100_c0), EC 2.7.2.3
   ATP + 3-Phosphoglycerate ⇌ ADP + 1,3-Bisphospho-D-glycerate  (cytosol)
   Genes: NODE_7_75543_76730

13. CTP:Sedoheptulose 7-phosphate 1-phosphotransferase (rxn01346_c0), EC 2.7.1.11
   CTP + Sedoheptulose7-phosphate → H+ + CDP + Sedoheptulose 1,7-bisphosphate  (cytosol)
   Genes: NODE_1_533255_532299 or NODE_1_849275_848208

14. CTP:D-Tagatose 6-phosphate 1-phosphotransferase (rxn02315_c0), EC 2.7.1.11
   CTP + D-Tagatose 6-phosphate → H+ + CDP + D-Tagatose 1,6-biphosphate  (cytosol)
   Genes: NODE_1_533255_532299 or NODE_1_849275_848208

15. CTP:D-fructose-6-phosphate 1-phosphotransferase (rxn15063_c0), EC 2.7.1.11
   CTP + 6-O-phosphonato-beta-D-fructofuranose → H+ + CDP + 1,6-di-O-phosphonato-beta-D-fructofuranose  (cytosol)
   Genes: NODE_1_533255_532299 or NODE_1_849275_848208

16. UTP:pyruvate 2-O-phosphotransferase (rxn00460_c0), EC 2.7.1.40
   H+ + UDP + Phosphoenolpyruvate → Pyruvate + UTP  (cytosol)
   Genes: NODE_6_69991_71403 or NODE_7_87592_89058

17. UTP:D-fructose-6-phosphate 1-phosphotransferase (rxn00556_c0), EC 2.7.1.11
   UTP + D-fructose-6-phosphate → H+ + UDP + D-fructose-1,6-bisphosphate  (cytosol)
   Genes: NODE_1_533255_532299 or NODE_1_849275_848208

18. UTP:Sedoheptulose 7-phosphate 1-phosphotransferase (rxn01347_c0), EC 2.7.1.11
   UTP + Sedoheptulose7-phosphate → H+ + UDP + Sedoheptulose 1,7-bisphosphate  (cytosol)
   Genes: NODE_1_533255_532299 or NODE_1_849275_848208

19. UTP:D-Tagatose 6-phosphate 1-phosphotransferase (rxn02316_c0), EC 2.7.1.11
   UTP + D-Tagatose 6-phosphate → H+ + UDP + D-Tagatose 1,6-biphosphate  (cytosol)
   Genes: NODE_1_533255_532299 or NODE_1_849275_848208

20. UTP:D-fructose-6-phosphate 1-phosphotransferase (rxn15065_c0), EC 2.7.1.11
   UTP + 6-O-phosphonato-beta-D-fructofuranose → H+ + UDP + 1,6-di-O-phosphonato-beta-D-fructofuranose  (cytosol)
   Genes: NODE_1_533255_532299 or NODE_1_849275_848208

21. ITP:pyruvate 2-O-phosphotransferase (rxn00517_c0), EC 2.7.1.40
   H+ + Phosphoenolpyruvate + IDP → Pyruvate + ITP  (cytosol)
   Genes: NODE_6_69991_71403 or NODE_7_87592_89058

22. ITP:D-fructose-6-phosphate 1-phosphotransferase (rxn00557_c0), EC 2.7.1.11
   ITP + D-fructose-6-phosphate → H+ + IDP + D-fructose-1,6-bisphosphate  (cytosol)
   Genes: NODE_1_533255_532299 or NODE_1_849275_848208

23. ITP:Sedoheptulose 7-phosphate 1-phosphotransferase (rxn01348_c0), EC 2.7.1.11
   ITP + Sedoheptulose7-phosphate → H+ + IDP + Sedoheptulose 1,7-bisphosphate  (cytosol)
   Genes: NODE_1_533255_532299 or NODE_1_849275_848208

24. ITP:D-Tagatose 6-phosphate 1-phosphotransferase (rxn02317_c0), EC 2.7.1.11
   ITP + D-Tagatose 6-phosphate → H+ + IDP + D-Tagatose 1,6-biphosphate  (cytosol)
   Genes: NODE_1_533255_532299 or NODE_1_849275_848208

25. ITP:D-fructose-6-phosphate 1-phosphotransferase (rxn15066_c0), EC 2.7.1.11
   ITP + 6-O-phosphonato-beta-D-fructofuranose → H+ + IDP + 1,6-di-O-phosphonato-beta-D-fructofuranose  (cytosol)
   Genes: NODE_1_533255_532299 or NODE_1_849275_848208

26. dATP:pyruvate 2-O-phosphotransferase (rxn00840_c0), EC 2.7.1.40
   H+ + Phosphoenolpyruvate + dADP → Pyruvate + dATP  (cytosol)
   Genes: NODE_6_69991_71403 or NODE_7_87592_89058

27. dGTP:pyruvate 2-O-phosphotransferase (rxn01354_c0), EC 2.7.1.40
   H+ + Phosphoenolpyruvate + dGDP → Pyruvate + dGTP  (cytosol)
   Genes: NODE_6_69991_71403 or NODE_7_87592_89058

28. NTP:pyruvate O2-phosphotransferase (rxn01667_c0), EC 2.7.1.40
   H+ + Phosphoenolpyruvate + NDP → Pyruvate + NTP  (cytosol)
   Genes: NODE_6_69991_71403 or NODE_7_87592_89058

29. ATP:D-fructose-6-phosphate 1-phosphotransferase (rxn00545_c0), EC 2.7.1.11
   ATP + D-fructose-6-phosphate → H+ + ADP + D-fructose-1,6-bisphosphate  (cytosol)
   Genes: NODE_1_533255_532299 or NODE_1_849275_848208

30. diphosphate:D-fructose-6-phosphate 1-phosphotransferase (rxn00551_c0), EC 2.7.1.90
   PPi + D-fructose-6-phosphate → Phosphate + H+ + D-fructose-1,6-bisphosphate  (cytosol)
   Genes: NODE_1_43193_41997 or NODE_10_79440_80606 or NODE_6_301049_299847

31. 2-Phospho-D-glycerate 2,3-phosphomutase (rxn01106_c0), EC 5.4.2.12
   2-Phospho-D-glycerate ⇌ 3-Phosphoglycerate  (cytosol)
   Genes: NODE_7_78598_80127

32. ATP:Sedoheptulose 7-phosphate 1-phosphotransferase (rxn01343_c0), EC 2.7.1.11
   ATP + Sedoheptulose7-phosphate → H+ + ADP + Sedoheptulose 1,7-bisphosphate  (cytosol)
   Genes: NODE_1_533255_532299 or NODE_1_849275_848208

33. ATP:D-tagatose-6-phosphate 1-phosphotransferase (rxn02314_c0), EC 2.7.1.11
   ATP + D-Tagatose 6-phosphate → H+ + ADP + D-Tagatose 1,6-biphosphate  (cytosol)
   Genes: NODE_1_533255_532299 or NODE_1_849275_848208 or NODE_10_135835_134939 or NODE_12_85738_86655

34. 3-Phospho-D-erythronate hydro-lyase (rxn02936_c0), EC 4.2.1.11
   3-Phospho-D-erythronate ⇌ H2O + Phosphoenol-4-deoxy-3-tetrulosonate  (cytosol)
   Genes: NODE_1_18609_17359 or NODE_3_80142_78928

35. diphosphate:beta-D-fructose-6-phosphate 1-phosphotransferase (rxn15298_c0), EC 2.7.1.90
   PPi + 6-O-phosphonato-beta-D-fructofuranose → Phosphate + H+ + 1,6-di-O-phosphonato-beta-D-fructofuranose  (cytosol)
   Genes: NODE_1_43193_41997 or NODE_10_79440_80606 or NODE_6_301049_299847

36. ATP:D-fructose-6-phosphate 1-phosphotransferase (rxn15493_c0), EC 2.7.1.11
   ATP + 6-O-phosphonato-beta-D-fructofuranose → H+ + ADP + 1,6-di-O-phosphonato-beta-D-fructofuranose  (cytosol)
   Genes: NODE_1_533255_532299 or NODE_1_849275_848208